bsubtilis (hollowjellyfish0405/GEM-Analysis-gapseq-AlphaGEM-Zebrafish): selenate reduction
Organism: an organism or community that the file does not name
3 reactions and 4 genes.

1. ATP:sulfate adenylyltransferase, EC 2.7.7.4
   ATP + Sulfate <=> PPi + APS  (cytosol)
   Genes: sp_O06736_O06736 or sp_O34764_O34764

2. AMP,sulfite:glutathione-disulfide oxidoreductase (adenosine-5'-phosphosulfate-forming), EC 1.8.4.9
   2 GSH + APS => H+ + AMP + Oxidized glutathione + Sulfite  (cytosol)
   Genes: sp_O06737_O06737 or sp_P94498_P94498

3. ATP:selenate adenylyltransferase, EC 2.7.7.4
   ATP + Selenate => PPi + H+ + Adenylylselenate  (cytosol)
   Genes: sp_O06736_O06736 or sp_O34764_O34764